Sphingolipid metabolism in Bacillus cereus MSX A1
Subsystem of AGORA2 Bacillus cereus MSX A1, a genome-scale metabolic model of Bacillus cereus MSX A1, version 2.01. It holds 3 reactions and 7 genes.

1. beta-D-Galactosyl-1,4-beta-D-glucosylceramide galactohydrolase (BGBGCGH)
   beta-D-Galactosyl-1,4-beta-D-glucosylceramide + H2O ⇌ D-Galactose + D-glucosyl-N-acylsphingosine  (cytosol)
   Genes: II5_RS23765

2. beta-D-Galactosyl-1,4-beta-D-glucosylceramide galactohydrolase (BGSLGCGH)
   beta-D-Galactosyl-1,4-beta-D-glucosylceramide + H2O ⇌ beta D-Galactose + D-glucosyl-N-acylsphingosine  (cytosol)
   Genes: II5_RS23765

3. Sphingomyelin Phosphodiesterase (HMR_0795), EC 3.1.4.12
   H2O + sphingomyelin betaine → choline phosphate(1-) + N-acylsphingosine + H+  (cytosol)
   Genes: II5_RS06640 or II5_RS11275 or II5_RS04085 or WP_000748645.1 or WP_000437464.1 or WP_043311776.1

Genes: II5_RS23765, II5_RS06640, II5_RS11275, II5_RS04085, WP_000748645.1, WP_000437464.1, WP_043311776.1